Glyoxylate and dicarboxylate metabolism in Pseudomonas aeruginosa UCBPP-PA14
Subsystem of Pseudomonas aeruginosa UCBPP-PA14 MUC5AC (ccomee/python-file), a genome-scale metabolic model of Pseudomonas aeruginosa UCBPP-PA14. It holds 4 reactions and 7 genes.

reaction | equation | compartment | EC | gene rule | PMID
Glycine-cleavage complex | NAD + Dihydrolipolprotein <=> NADH + H+ + Lipoylprotein | cytosol | 1.8.1.4 | (lpdG [PA14_43970] and lpdV [PA14_35490]) or lpd3 [PA14_63850] | -
Malate dehydrogenase | NAD + L-Malate <=> NADH + Oxaloacetate + H+ | cytosol | 1.1.1.37 | PA14_48020 | -
Phosphoenolpyruvate carboxylase | Phosphate + Oxaloacetate + 2 H+ => H2O + CO2 + Phosphoenolpyruvate | cytosol | 4.1.1.31 | ppc [PA14_16690] | -
Citrate synthase | CoA + H+ + Citrate => H2O + Acetyl-CoA + Oxaloacetate | cytosol | 2.3.3.1, 2.3.3.3, 4.1.3.7 | prpC [PA14_53950] or gltA [PA14_44070] | -